One subsystem of Path2Models BMID000000142040, a genome-scale metabolic model of Thermotoga petrophila (strain RKU-1 / ATCC BAA-488 / DSM 13995): 2 reactions and 5 genes.
The model assigns no subsystems; reactions are grouped by the KEGG pathway of their KEGG reaction, so a group may be only a fragment of its pathway. Arrows are two-way because the pipeline did not curate directions.

1. L-tyrosine:2-oxoglutarate aminotransferase, EC 2.6.1.1, 2.6.1.5, 2.6.1.57, 2.6.1.9
   2-oxoglutarate + L-tyrosine zwitterion <=> 3-(4-hydroxyphenyl)pyruvate + L-glutamate  (intracellular)
   Genes: Tpet_0994 or Tpet_1516 or Tpet_1710

2. Prephenate:NAD+ oxidoreductase(decarboxylating), EC 1.3.1.12, 1.3.1.43, 1.3.1.52
   prephenate + NAD(+) <=> NADH(2-) + CO(2) + 3-(4-hydroxyphenyl)pyruvate  (intracellular)
   Genes: Tpet_0576 or MetaCyc_GHJI_591_MONOMER

Subsystem: Novobiocin biosynthesis